A KEGG organism pathway
Organism: Caulobacter sp. NIBR1757 (Prokaryotes > Bacteria > Alphaproteobacteria > Caulobacter)
Genes are placed on KEGG's reference pathway by orthology. The organism may not use every step.
Only part of this genome's gene assignments is listed here.

Reactions
- L-Tyrosine <=> 3-(4-Hydroxyphenyl)pyruvate. L-Tyrosine + 2-Oxoglutarate <=> 3-(4-Hydroxyphenyl)pyruvate + L-Glutamate (R00734, EC 2.6.1.9). Catalysed by histidinol-phosphate aminotransferase: hisC_2 (AMEJIAPC_01888).
- Prephenate => 3-(4-Hydroxyphenyl)pyruvate. Prephenate + NAD+ <=> 3-(4-Hydroxyphenyl)pyruvate + CO2 + NADH + H+ (R01728, EC 1.3.1.12). Catalysed by cyclohexadieny/prephenate dehydrogenase: tyrC (AMEJIAPC_01887).

The pathway described above: Novobiocin biosynthesis - Caulobacter sp. NIBR1757
KEGG pathway caub00401
Class: Metabolism > Biosynthesis of other secondary metabolites
